One subsystem of Path2Models BMID000000141737, a genome-scale metabolic model of Francisella tularensis subsp. holarctica (strain FTNF002-00 / FTA): 7 reactions and 8 genes.
The model assigns no subsystems; reactions are grouped by the KEGG pathway of their KEGG reaction, so a group may be only a fragment of its pathway. Arrows are two-way because the pipeline did not curate directions.

1. L-Glutamine amidohydrolase, EC 1.4.1.13, 1.4.7.1, 3.5.1.2, 3.5.1.38, 4.3.3.6, 6.3.5.4, 6.3.5.5
   H2O + L-glutamine zwitterion <=> NH4(+) + L-glutamate  (intracellular)
   Genes: FTA_2007 or FTA_2006
   KEGG R00256

2. L-Glutamate:NADP+ oxidoreductase (deaminating), EC 1.4.1.13, 1.4.1.2, 1.4.1.3, 1.4.1.4
   H2O + NADP(+) + L-glutamate <=> H(+) + NH4(+) + 2-oxoglutarate + NADPH  (intracellular)
   Genes: FTA_0286 or FTA_0410 or FTA_0834
   KEGG R00248

3. L-glutamate:NAD+ oxidoreductase (deaminating), EC 1.4.1.2, 1.4.1.3, 1.4.1.4
   H2O + NAD(+) + L-glutamate <=> H(+) + NADH(2-) + NH4(+) + 2-oxoglutarate  (intracellular)
   Genes: FTA_0286 or FTA_0410 or FTA_0834
   KEGG R00243

4. D-Glutamine amidohydrolase, EC 3.5.1.2, 3.5.1.35, 3.5.1.38
   NH4(+) + D-glutamate <=> D-glutamine + H2O  (intracellular)
   Genes: FTA_2007
   KEGG R01579

5. glutamate racemase, EC 5.1.1.3
   L-glutamate <=> D-glutamate  (intracellular)
   Genes: FTA_0789
   KEGG R00260

6. UDP-N-acetylmuramoyl-L-alanine:D-glutamate ligase(ADP-forming), EC 6.3.2.9
   H(+) + ADP + phosphate + UDP-N-acetylmuramoyl-L-alanyl-D-glutamate(4-) <=> UDP-N-acetylmuramoyl-L-alaninate(3-) + ATP + D-glutamate  (intracellular)
   Genes: FTA_1702
   KEGG R02783

7. UDP-N-acetylmuramate:L-alanine ligase (ADP-forming), EC 6.3.2.8
   H(+) + UDP-N-acetylmuramoyl-L-alaninate(3-) + ADP + phosphate <=> ATP + L-alanine zwitterion + UDP-N-acetyl-alpha-D-muramate  (intracellular)
   Genes: FTA_0188
   KEGG R03193

Subsystem: D-Glutamine and D-glutamate metabolism